Pathway: Pyrimidine metabolism - Acinetobacter baumannii BJAB0715
KEGG pathway abab00240
Organism: Acinetobacter baumannii BJAB0715 (Prokaryotes > Bacteria > other Gammaproteobacteria > Acinetobacter)
Genes are placed on KEGG's reference pathway by orthology. The organism may not use every step.
Class: Metabolism > Nucleotide metabolism

## Pyrimidine deoxyribonucleotide biosynthesis, UDP => dTTP (module M00938, complete in this genome)
1) UDP => dUDP. dUDP + Thioredoxin disulfide + H2O <=> Thioredoxin + UDP (R02018, EC 1.17.4.1). Catalysed by ribonucleoside-diphosphate reductase alpha chain: BJAB0715_00738; ribonucleoside-diphosphate reductase beta chain: BJAB0715_00736.
2) dUDP <=> dUTP. ATP + dUDP <=> ADP + dUTP (R02331, EC 2.7.4.6). Catalysed by nucleoside-diphosphate kinase: BJAB0715_00538.
3) dUTP => dUMP. dUTP + H2O <=> dUMP + Diphosphate (R02100, EC 3.6.1.23). Catalysed by dUTP diphosphatase: BJAB0715_00872.
4) dUMP => dTMP. dUMP + 5,10-Methylenetetrahydrofolate <=> Dihydrofolate + dTMP (R02101, EC 2.1.1.45). Catalysed by thymidylate synthase: BJAB0715_00497.
5) dTMP => dTDP. ATP + dTMP <=> ADP + dTDP (R02094, EC 2.7.4.9). Catalysed by dTMP kinase: BJAB0715_02933.
6) dTDP <=> dTTP. ATP + dTDP <=> ADP + dTTP (R02093, EC 2.7.4.6). Catalysed by nucleoside-diphosphate kinase: BJAB0715_00538.

## Pyrimidine ribonucleotide biosynthesis, UMP => UDP/UTP,CDP/CTP (module M00052, complete in this genome)
1) UMP <=> UDP. ATP + UMP <=> ADP + UDP (R00158, EC 2.7.4.22). Catalysed by uridylate kinase: BJAB0715_02245.
2) UDP <=> UTP. ATP + UDP <=> ADP + UTP (R00156, EC 2.7.4.6). Catalysed by nucleoside-diphosphate kinase: BJAB0715_00538.
3) UTP => CTP. ATP + UTP + Ammonia <=> ADP + Orthophosphate + CTP (R00571, EC 6.3.4.2). Catalysed by CTP synthase: BJAB0715_02155. Alternatively: ATP + UTP + L-Glutamine + H2O <=> ADP + Orthophosphate + CTP + L-Glutamate (R00573, EC 6.3.4.2). Catalysed by CTP synthase: BJAB0715_02155.
4) CTP <=> CDP. ATP + CDP <=> ADP + CTP (R00570, EC 2.7.4.6). Catalysed by nucleoside-diphosphate kinase: BJAB0715_00538.

## Deoxyribonucleotide biosynthesis, ADP/GDP/CDP/UDP => dATP/dGTP/dCTP/dUTP (module M00053, complete in this genome)
1) ADP => dADP. dADP + Thioredoxin disulfide + H2O <=> Thioredoxin + ADP (R02017, EC 1.17.4.1). Catalysed by ribonucleoside-diphosphate reductase alpha chain: BJAB0715_00738; ribonucleoside-diphosphate reductase beta chain: BJAB0715_00736.
2) dADP => dATP. ATP + dADP <=> ADP + dATP (R01137, EC 2.7.4.6). Catalysed by nucleoside-diphosphate kinase: BJAB0715_00538.
3) New starting compound: GDP => dGDP. dGDP + Thioredoxin disulfide + H2O <=> GDP + Thioredoxin (R02019, EC 1.17.4.1). Catalysed by ribonucleoside-diphosphate reductase alpha chain: BJAB0715_00738; ribonucleoside-diphosphate reductase beta chain: BJAB0715_00736.
4) dGDP => dGTP. ATP + dGDP <=> ADP + dGTP (R01857, EC 2.7.4.6). Catalysed by nucleoside-diphosphate kinase: BJAB0715_00538.
5) New starting compound: CDP => dCDP. dCDP + Thioredoxin disulfide + H2O <=> Thioredoxin + CDP (R02024, EC 1.17.4.1). Catalysed by ribonucleoside-diphosphate reductase alpha chain: BJAB0715_00738; ribonucleoside-diphosphate reductase beta chain: BJAB0715_00736.
6) dCDP <=> dCTP. ATP + dCDP <=> ADP + dCTP (R02326, EC 2.7.4.6). Catalysed by nucleoside-diphosphate kinase: BJAB0715_00538.
7) New starting compound: UDP => dUDP. Reaction R02018 (BJAB0715_00738, BJAB0715_00736), as in step 1 of module M00938.
8) dUDP <=> dUTP. Reaction R02331 (BJAB0715_00538), as in step 2 of module M00938.

## De novo pyrimidine biosynthesis, glutamine (+ PRPP) => UMP (module M00051, partly present)
1) L-Glutamine => Carbamoyl phosphate. 2 ATP + L-Glutamine + HCO3- + H2O <=> 2 ADP + Orthophosphate + L-Glutamate + Carbamoyl phosphate (R00575, EC 6.3.5.5). Catalysed by carbamoyl-phosphate synthase large subunit: BJAB0715_03063; carbamoyl-phosphate synthase small subunit: BJAB0715_03062.
2) Carbamoyl phosphate => N-Carbamoyl-L-aspartate. Carbamoyl phosphate + L-Aspartate <=> Orthophosphate + N-Carbamoyl-L-aspartate (R01397, EC 2.1.3.2). Catalysed by aspartate carbamoyltransferase catalytic subunit: BJAB0715_01352.
3) N-Carbamoyl-L-aspartate <=> (S)-Dihydroorotate. (S)-Dihydroorotate + H2O <=> N-Carbamoyl-L-aspartate (R01993, EC 3.5.2.3). Catalysed by dihydroorotase: BJAB0715_01249, BJAB0715_01353.
4) (S)-Dihydroorotate <=> Orotate. (S)-Dihydroorotate + Quinone <=> Orotate + Hydroquinone (R01868, EC 1.3.5.2). Catalysed by dihydroorotate dehydrogenase: BJAB0715_02650.
5) Orotate + 5-Phospho-alpha-D-ribose 1-diphosphate <=> Orotidine 5'-phosphate. Orotidine 5'-phosphate + Diphosphate <=> Orotate + 5-Phospho-alpha-D-ribose 1-diphosphate (R01870, EC 2.4.2.10). Catalysed by orotate phosphoribosyltransferase: BJAB0715_03722.
6) Orotidine 5'-phosphate => UMP. Orotidine 5'-phosphate <=> UMP + CO2 (R00965, EC 4.1.1.23). Catalysed by orotidine-5'-phosphate decarboxylase: BJAB0715_01806.

## Further reactions
* Uracil => (Z)-3-Ureidoacrylate peracid. Uracil + Reduced FMN + Oxygen <=> (Z)-3-Ureidoacrylate peracid + FMN (R09936, EC 1.14.99.46). Catalysed by flavin reductase: BJAB0715_00724.
* 3-Oxopropanoate => 3-Hydroxypropanoate. 3-Hydroxypropanoate + NADP+ <=> 3-Oxopropanoate + NADPH + H+ (R09289, EC 1.1.1.-). Catalysed by 3-hydroxy acid dehydrogenase / malonic semialdehyde reductase: BJAB0715_02919.
* Uracil => UMP. UMP + Diphosphate <=> Uracil + 5-Phospho-alpha-D-ribose 1-diphosphate (R00966, EC 2.4.2.9). Catalysed by uracil phosphoribosyltransferase: BJAB0715_00756.
* UMP => Uridine. UMP + H2O <=> Uridine + Orthophosphate (R00963, EC 3.1.3.5). Catalysed by 5'-nucleotidase: BJAB0715_01978; 5'/3'-nucleotidase: BJAB0715_02820.
* Uridine <=> Uracil. Uridine + Orthophosphate <=> Uracil + alpha-D-Ribose 1-phosphate (R01876, EC 2.4.2.2). Catalysed by purine/pyrimidine-nucleoside phosphorylase: BJAB0715_00364.
* dUMP => dUDP. ATP + dUMP <=> ADP + dUDP (R02098, EC 2.7.4.9). Catalysed by dTMP kinase: BJAB0715_02933.
* dUMP => Deoxyuridine. dUMP + H2O <=> Deoxyuridine + Orthophosphate (R02102, EC 3.1.3.5). Catalysed by 5'-nucleotidase: BJAB0715_01978; 5'/3'-nucleotidase: BJAB0715_02820.
* dTMP => Thymidine. dTMP + H2O <=> Thymidine + Orthophosphate (R01569, EC 3.1.3.5). Catalysed by 5'-nucleotidase: BJAB0715_01978; 5'/3'-nucleotidase: BJAB0715_02820.
* Thymidine <=> Thymine + 2-Deoxy-D-ribose 1-phosphate. Thymidine + Orthophosphate <=> Thymine + 2-Deoxy-D-ribose 1-phosphate (R01570, EC 2.4.2.2). Catalysed by purine/pyrimidine-nucleoside phosphorylase: BJAB0715_00364.
* dTTP => dTMP. dTTP + H2O <=> dTMP + Diphosphate (R11323, EC 3.6.1.9, 3.6.1.-). Catalysed by nucleoside triphosphate diphosphatase: BJAB0715_00624; nucleoside triphosphate pyrophosphatase: BJAB0715_03180.
* UTP => UMP. UTP + H2O <=> UMP + Diphosphate (R00662, EC 3.6.1.9, 3.6.1.-). Catalysed by nucleoside triphosphate diphosphatase: BJAB0715_00624; nucleoside triphosphate pyrophosphatase: BJAB0715_03180.
* CTP => CMP. CTP + H2O <=> CMP + Diphosphate (R00515, EC 3.6.1.9, 3.6.1.-). Catalysed by nucleoside triphosphate diphosphatase: BJAB0715_00624; nucleoside triphosphate pyrophosphatase: BJAB0715_03180.
* Cytosine <=> Cytidine. Cytidine + Orthophosphate <=> Cytosine + alpha-D-Ribose 1-phosphate (R02296, EC 2.4.2.2). Catalysed by purine/pyrimidine-nucleoside phosphorylase: BJAB0715_00364.
* CMP => Cytidine. CMP + H2O <=> Cytidine + Orthophosphate (R00511, EC 3.1.3.5). Catalysed by 5'-nucleotidase: BJAB0715_01978; 5'/3'-nucleotidase: BJAB0715_02820.
* CMP <=> CDP. ATP + CMP <=> ADP + CDP (R00512, EC 2.7.4.25). Catalysed by CMP/dCMP kinase: BJAB0715_01802.
* dCMP => Deoxycytidine. dCMP + H2O <=> Deoxycytidine + Orthophosphate (R01664, EC 3.1.3.5). Catalysed by 5'-nucleotidase: BJAB0715_01978; 5'/3'-nucleotidase: BJAB0715_02820.
* dCMP <=> dCDP. ATP + dCMP <=> ADP + dCDP (R01665, EC 2.7.4.25). Catalysed by CMP/dCMP kinase: BJAB0715_01802.
* 2'-Deoxy-5-hydroxymethylcytidine-5'-diphosphate => 2'-Deoxy-5-hydroxymethylcytidine-5'-triphosphate. 2'-Deoxy-5-hydroxymethylcytidine-5'-diphosphate + ATP <=> 2'-Deoxy-5-hydroxymethylcytidine-5'-triphosphate + ADP (R00139, EC 2.7.4.6). Catalysed by nucleoside-diphosphate kinase: BJAB0715_00538.
* dCTP => dUTP. dCTP + H2O <=> dUTP + Ammonia (R02325, EC 3.5.4.13). Catalysed by dCTP deaminase: BJAB0715_00777.
* 3'-UMP => Uridine. 3'-UMP + H2O <=> Uridine + Orthophosphate (R01877, EC 3.1.3.6). Catalysed by 5'/3'-nucleotidase: BJAB0715_02820.
* 3'-CMP => Cytidine. 3'-CMP + H2O <=> Cytidine + Orthophosphate (R02370, EC 3.1.3.6). Catalysed by 5'/3'-nucleotidase: BJAB0715_02820.

## Modules complete in this genome
* Pyrimidine ribonucleotide biosynthesis, UMP => UDP/UTP,CDP/CTP (M00052)
* Deoxyribonucleotide biosynthesis, ADP/GDP/CDP/UDP => dATP/dGTP/dCTP/dUTP (M00053)
* Pyrimidine deoxyribonucleotide biosynthesis, UDP => dTTP (M00938)
